Glycerolipid metabolism in Homo sapiens
Subsystem of blankName (saracardoso/Metabolic_Models), a genome-scale metabolic model of Homo sapiens. It holds 74 reactions and 66 genes.

reaction | equation | compartment | EC | gene rule | PMID
MAR00453 | glyceraldehyde + H+ + NADPH ⇌ glycerol + NADP+ | cytosol | 1.1.1.1, 1.1.1.2, 1.1.1.21, 1.1.1.72 | AKR1B1 or AKR1A1 or ADH6 or ADH1A or ADH7 or ADH1B or ADH5 or AKR1B10 or ADH4 or ADH1C | 11716357, 6753936, 6815419, 8916913, 9693960
MAR00456 | glyceraldehyde + H2O + NAD+ → glycerate + 2 H+ + NADH | cytosol | 1.2.1.3 | ALDH3A2 or ALDH2 or ALDH1B1 or ALDH9A1 or ALDH7A1 | 12705826, 170276, 6189823, 6285247, 8155713 Closed in the default model.
MAR00458 | glycerol + NADP+ → glyceraldehyde + H+ + NADPH | mitochondria | 1.1.1.1, 1.1.1.2, 1.1.1.21, 1.1.1.72 | AKR1B1 or AKR1A1 or ADH6 or ADH1A or ADH7 or ADH1B or ADH5 or AKR1B10 or ADH4 or ADH1C | 11716357, 6753936, 6815419, 8916913, 9693960 Closed in the default model.
MAR00459 | glyceraldehyde + H2O + NAD+ → glycerate + 2 H+ + NADH | mitochondria | 1.2.1.3 | ALDH3A2 or ALDH2 or ALDH1B1 or ALDH9A1 or ALDH7A1 | 12705826, 170276, 6189823, 6285247, 8155713 Closed in the default model.
MAR00486 | lauroyl-CoA + sn-glycerol-3-phosphate → 1-acylglycerol-3P-laur + CoA | cytosol | 2.3.1.15 | GPAM or GPAT3 or GPAT4 or GPAT2 | 12573444, 17170135, 17389595
MAR00487 | sn-glycerol-3-phosphate + tridecanoyl-CoA → 1-acylglycerol-3P-tridec + CoA | cytosol | 2.3.1.15 | GPAM or GPAT3 or GPAT4 or GPAT2 | 12573444, 17170135, 17389595
MAR00488 | myristoyl-CoA + sn-glycerol-3-phosphate → 1-acylglycerol-3P-myrist + CoA | cytosol | 2.3.1.15 | GPAM or GPAT3 or GPAT4 or GPAT2 | 12573444, 17170135, 17389595
MAR00489 | (9E)-tetradecenoyl-CoA + sn-glycerol-3-phosphate → 1-acylglycerol-3P-9-tetrade + CoA | cytosol | 2.3.1.15 | GPAM or GPAT3 or GPAT4 or GPAT2 | 12573444, 17170135, 17389595
MAR00490 | (7Z)-tetradecenoyl-CoA + sn-glycerol-3-phosphate → 1-acylglycerol-3P-7-tetrade + CoA | cytosol | 2.3.1.15 | GPAM or GPAT3 or GPAT4 or GPAT2 | 12573444, 17170135, 17389595
MAR00491 | 5-tetradecenoyl-CoA + sn-glycerol-3-phosphate → 1-acylglycerol-3P-5-tetrade + CoA | cytosol | 2.3.1.15 | GPAM or GPAT3 or GPAT4 or GPAT2 | 12573444, 17170135, 17389595
MAR00492 | pentadecanoyl-CoA + sn-glycerol-3-phosphate → 1-acylglycerol-3P-pentade + CoA | cytosol | 2.3.1.15 | GPAM or GPAT3 or GPAT4 or GPAT2 | 12573444, 17170135, 17389595
MAR00493 | palmitoyl-CoA + sn-glycerol-3-phosphate → 1-acylglycerol-3P-palm + CoA | cytosol | 2.3.1.15 | GPAM or GPAT3 or GPAT4 or GPAT2 | 12573444, 17170135, 17389595
MAR00494 | palmitoleoyl-CoA + sn-glycerol-3-phosphate → 1-acylglycerol-3P-palmn + CoA | cytosol | 2.3.1.15 | GPAM or GPAT3 or GPAT4 or GPAT2 | 12573444, 17170135, 17389595 Closed in the default model.
MAR00495 | 7-hexadecenoyl-CoA + sn-glycerol-3-phosphate → 1-acylglycerol-3P-7-hexade + CoA | cytosol | 2.3.1.15 | GPAM or GPAT3 or GPAT4 or GPAT2 | 12573444, 17170135, 17389595
MAR00496 | heptadecanoyl-CoA + sn-glycerol-3-phosphate → 1-acylglycerol-3P-heptade + CoA | cytosol | 2.3.1.15 | GPAM or GPAT3 or GPAT4 or GPAT2 | 12573444, 17170135, 17389595
MAR00497 | (10Z)-heptadecenoyl-CoA + sn-glycerol-3-phosphate → 1-acylglycerol-3P-10-heptade + CoA | cytosol | 2.3.1.15 | GPAM or GPAT3 or GPAT4 or GPAT2 | 12573444, 17170135, 17389595
MAR00498 | 9-heptadecenoyl-CoA + sn-glycerol-3-phosphate → 1-acylglycerol-3P-9-heptade + CoA | cytosol | 2.3.1.15 | GPAM or GPAT3 or GPAT4 or GPAT2 | 12573444, 17170135, 17389595
MAR00499 | sn-glycerol-3-phosphate + stearoyl-CoA → 1-acylglycerol-3P-stea + CoA | cytosol | 2.3.1.15 | GPAM or GPAT3 or GPAT4 or GPAT2 | 12573444, 17170135, 17389595
MAR00500 | (13Z)-octadecenoyl-CoA + sn-glycerol-3-phosphate → 1-acylglycerol-3P-13-octade + CoA | cytosol | 2.3.1.15 | GPAM or GPAT3 or GPAT4 or GPAT2 | 12573444, 17170135, 17389595
MAR00501 | cis-vaccenoyl-CoA + sn-glycerol-3-phosphate → 1-acylglycerol-3P-cis-vac + CoA | cytosol | 2.3.1.15 | GPAM or GPAT3 or GPAT4 or GPAT2 | 12573444, 17170135, 17389595
MAR00502 | oleoyl-CoA + sn-glycerol-3-phosphate → 1-acylglycerol-3P-ol + CoA | cytosol | 2.3.1.15 | GPAM or GPAT3 or GPAT4 or GPAT2 | 12573444, 17170135, 17389595
MAR00503 | (9E)-octadecenoyl-CoA + sn-glycerol-3-phosphate → 1-acylglycerol-3P-9-octade + CoA | cytosol | 2.3.1.15 | GPAM or GPAT3 or GPAT4 or GPAT2 | 12573444, 17170135, 17389595
MAR00504 | (7Z)-octadecenoyl-CoA + sn-glycerol-3-phosphate → 1-acylglycerol-3P-7-octade + CoA | cytosol | 2.3.1.15 | GPAM or GPAT3 or GPAT4 or GPAT2 | 12573444, 17170135, 17389595
MAR00505 | (6Z,9Z)-octadecadienoyl-CoA + sn-glycerol-3-phosphate → 1-acylglycerol-3P-6,9-octa + CoA | cytosol | 2.3.1.15 | GPAM or GPAT3 or GPAT4 or GPAT2 | 12573444, 17170135, 17389595
MAR00506 | nonadecanoyl-CoA + sn-glycerol-3-phosphate → 1-acylglycerol-3P-nanode + CoA | cytosol | 2.3.1.15 | GPAM or GPAT3 or GPAT4 or GPAT2 | -
MAR00507 | eicosanoyl-CoA + sn-glycerol-3-phosphate → 1-acylglycerol-3P-eico + CoA | cytosol | 2.3.1.15 | GPAM or GPAT3 or GPAT4 or GPAT2 | 12573444, 17170135, 17389595
MAR00508 | (13Z)-eicosenoyl-CoA + sn-glycerol-3-phosphate → 1-acylglycerol-3P-13-eicose + CoA | cytosol | 2.3.1.15 | GPAM or GPAT3 or GPAT4 or GPAT2 | 12573444, 17170135, 17389595
MAR00509 | (11Z)-eicosenoyl-CoA + sn-glycerol-3-phosphate → 1-acylglycerol-3P-11-eico + CoA | cytosol | 2.3.1.15 | GPAM or GPAT3 or GPAT4 or GPAT2 | 12573444, 17170135, 17389595
MAR00510 | 9-eicosenoyl-CoA + sn-glycerol-3-phosphate → 1-acylglycerol-3P-9-eicose + CoA | cytosol | 2.3.1.15 | GPAM or GPAT3 or GPAT4 or GPAT2 | 12573444, 17170135, 17389595
MAR00511 | (8Z,11Z)-eicosadienoyl-CoA + sn-glycerol-3-phosphate → 1-acylglycerol-3P-8,11-eico + CoA | cytosol | 2.3.1.15 | GPAM or GPAT3 or GPAT4 or GPAT2 | 12573444, 17170135, 17389595
MAR00512 | (5Z,8Z,11Z)-eicosatrienoyl-CoA + sn-glycerol-3-phosphate → 1-acylglycerol-3P-5,8,11-eico + CoA | cytosol | 2.3.1.15 | GPAM or GPAT3 or GPAT4 or GPAT2 | 12573444, 17170135, 17389595
MAR00513 | heneicosanoyl-CoA + sn-glycerol-3-phosphate → 1-acylglycerol-3P-heneico + CoA | cytosol | 2.3.1.15 | GPAM or GPAT3 or GPAT4 or GPAT2 | -
MAR00514 | docosanoyl-CoA + sn-glycerol-3-phosphate → 1-acylglycerol-3P-docosa + CoA | cytosol | 2.3.1.15 | GPAM or GPAT3 or GPAT4 or GPAT2 | 12573444, 17170135, 17389595
MAR00515 | (13Z)-docosenoyl-CoA + sn-glycerol-3-phosphate → 1-acylglycerol-3P-13-docose + CoA | cytosol | 2.3.1.15 | GPAM or GPAT3 or GPAT4 or GPAT2 | 12573444, 17170135, 17389595
MAR00516 | (11Z)-docosenoyl-CoA + sn-glycerol-3-phosphate → 1-acylglycerol-3P-11-docose + CoA | cytosol | 2.3.1.15 | GPAM or GPAT3 or GPAT4 or GPAT2 | 12573444, 17170135, 17389595
MAR00517 | sn-glycerol-3-phosphate + tricosanoyl-CoA → 1-acylglycerol-3P-trico + CoA | cytosol | 2.3.1.15 | GPAM or GPAT3 or GPAT4 or GPAT2 | 12573444, 17170135, 17389595
MAR00518 | sn-glycerol-3-phosphate + tetracosanoyl-CoA → 1-acylglycerol-3P-tetraco + CoA | cytosol | 2.3.1.15 | GPAM or GPAT3 or GPAT4 or GPAT2 | 12573444, 17170135, 17389595
MAR00519 | (15Z)-tetracosenoyl-CoA + sn-glycerol-3-phosphate → 1-acylglycerol-3P-15-tetra + CoA | cytosol | 2.3.1.15 | GPAM or GPAT3 or GPAT4 or GPAT2 | 12573444, 17170135, 17389595
MAR00520 | hexacosanoyl-CoA + sn-glycerol-3-phosphate → 1-acylglycerol-3P-hexacosa + CoA | cytosol | 2.3.1.15 | GPAM or GPAT3 or GPAT4 or GPAT2 | 12573444, 17170135, 17389595
MAR00521 | hexacosenoyl-CoA + sn-glycerol-3-phosphate → 1-acylglycerol-3P-hexecose + CoA | cytosol | 2.3.1.15 | GPAM or GPAT3 or GPAT4 or GPAT2 | 12573444, 17170135, 17389595
MAR00522 | linolenoyl-CoA + sn-glycerol-3-phosphate → 1-acylglycerol-3P-linolen + CoA | cytosol | 2.3.1.15 | GPAM or GPAT3 or GPAT4 or GPAT2 | 12573444, 17170135, 17389595
MAR00523 | (6Z,9Z,12Z,15Z)-octadecatetraenoyl-CoA + sn-glycerol-3-phosphate → 1-acylglycerol-3P-6,9,12,15-octa + CoA | cytosol | 2.3.1.15 | GPAM or GPAT3 or GPAT4 or GPAT2 | 12573444, 17170135, 17389595
MAR00524 | (8Z,11Z,14Z,17Z)-eicosatetraenoyl-CoA + sn-glycerol-3-phosphate → 1-acylglycerol-3P-8,11,14,17-eico + CoA | cytosol | 2.3.1.15 | GPAM or GPAT3 or GPAT4 or GPAT2 | 12573444, 17170135, 17389595
MAR00525 | (5Z,8Z,11Z,14Z,17Z)-eicosapentaenoyl-CoA + sn-glycerol-3-phosphate → 1-acylglycerol-3P-5,8,11,14,17-eico + CoA | cytosol | 2.3.1.15 | GPAM or GPAT3 or GPAT4 or GPAT2 | 12573444, 17170135, 17389595
MAR00526 | (7Z,10Z,13Z,16Z,19Z)-docosapentaenoyl-CoA + sn-glycerol-3-phosphate → 1-acylglycerol-3P-7,10,13,16,19-docosa + CoA | cytosol | 2.3.1.15 | GPAM or GPAT3 or GPAT4 or GPAT2 | 12573444, 17170135, 17389595
MAR00527 | (9Z,12Z,15Z,18Z,21Z)-tetracosapentaenoyl-CoA + sn-glycerol-3-phosphate → 1-acylglycerol-3P-9,12,15,18,21-tetra + CoA | cytosol | 2.3.1.15 | GPAM or GPAT3 or GPAT4 or GPAT2 | 12573444, 17170135, 17389595
MAR00528 | (6Z,9Z,12Z,15Z,18Z,21Z)-tetracosahexaenoyl-CoA + sn-glycerol-3-phosphate → 1-acylglycerol-3P-6,9,12,15,18,21-tetra + CoA | cytosol | 2.3.1.15 | GPAM or GPAT3 or GPAT4 or GPAT2 | 12573444, 17170135, 17389595
MAR00529 | (4Z,7Z,10Z,13Z,16Z,19Z)-docosahexaenoyl-CoA + sn-glycerol-3-phosphate → 1-acylglycerol-3P-4,7,10,13,16,19-doco + CoA | cytosol | 2.3.1.15 | GPAM or GPAT3 or GPAT4 or GPAT2 | 12573444, 17170135, 17389595
MAR00530 | (11Z,14Z,17Z)-eicosatrienoyl-CoA + sn-glycerol-3-phosphate → 1-acylglycerol-3P-11,14,17-eico + CoA | cytosol | 2.3.1.15 | GPAM or GPAT3 or GPAT4 or GPAT2 | 12573444, 17170135, 17389595
MAR00531 | 13,16,19-docosatrienoyl-CoA + sn-glycerol-3-phosphate → 1-acylglycerol-3P-13,16,19-doco + CoA | cytosol | 2.3.1.15 | GPAM or GPAT3 or GPAT4 or GPAT2 | 12573444, 17170135, 17389595
MAR00532 | 10,13,16,19-docosatetraenoyl-CoA + sn-glycerol-3-phosphate → 1-acylglycerol-3P-10,13,16,19-doco + CoA | cytosol | 2.3.1.15 | GPAM or GPAT3 or GPAT4 or GPAT2 | 12573444, 17170135, 17389595
MAR00533 | 12,15,18,21-tetracosatetraenoyl-CoA + sn-glycerol-3-phosphate → 1-acylglycerol-3P-12,15,18,21-tetra + CoA | cytosol | 2.3.1.15 | GPAM or GPAT3 or GPAT4 or GPAT2 | 12573444, 17170135, 17389595
MAR00534 | linoleoyl-CoA + sn-glycerol-3-phosphate → 1-acylglycerol-3P-lin + CoA | cytosol | 2.3.1.15 | GPAM or GPAT3 or GPAT4 or GPAT2 | 12573444, 17170135, 17389595
MAR00535 | gamma-linolenoyl-CoA + sn-glycerol-3-phosphate → 1-acylglycerol-3P-gamma-lin + CoA | cytosol | 2.3.1.15 | GPAM or GPAT3 or GPAT4 or GPAT2 | 12573444, 17170135, 17389595
MAR00536 | dihomo-gamma-linolenoyl-CoA + sn-glycerol-3-phosphate → 1-acylglycerol-3P-dihomo-gamma + CoA | cytosol | 2.3.1.15 | GPAM or GPAT3 or GPAT4 or GPAT2 | 12573444, 17170135, 17389595
MAR00537 | arachidonyl-CoA + sn-glycerol-3-phosphate → 1-acylglycerol-3P-arach + CoA | cytosol | 2.3.1.15 | GPAM or GPAT3 or GPAT4 or GPAT2 | 12573444, 17170135, 17389595
MAR00538 | (7Z,10Z,13Z,16Z)-docosatetraenoyl-CoA + sn-glycerol-3-phosphate → 1-acylglycerol-3P-7,10,13,16-docosa + CoA | cytosol | 2.3.1.15 | GPAM or GPAT3 or GPAT4 or GPAT2 | 12573444, 17170135, 17389595
MAR00539 | (9Z,12Z,15Z,18Z)-tetracosatetraenoyl-CoA + sn-glycerol-3-phosphate → 1-acylglycerol-3P-9,12,15,18-tetraco + CoA | cytosol | 2.3.1.15 | GPAM or GPAT3 or GPAT4 or GPAT2 | 12573444, 17170135, 17389595
MAR00540 | (6Z,9Z,12Z,15Z,18Z)-tetracosapentaenoyl-CoA + sn-glycerol-3-phosphate → 1-acylglycerol-3P-6,9,12,15,18-tetraco + CoA | cytosol | 2.3.1.15 | GPAM or GPAT3 or GPAT4 or GPAT2 | 12573444, 17170135, 17389595
MAR00541 | (4Z,7Z,10Z,13Z,16Z)-docosapentaenoyl-CoA + sn-glycerol-3-phosphate → 1-acylglycerol-3P-4,7,10,13,16-docosa + CoA | cytosol | 2.3.1.15 | GPAM or GPAT3 or GPAT4 or GPAT2 | 12573444, 17170135, 17389595
MAR00542 | (11Z,14Z)-eicosadienoyl-CoA + sn-glycerol-3-phosphate → 1-acylglycerol-3P-11,14-eicosa + CoA | cytosol | 2.3.1.15 | GPAM or GPAT3 or GPAT4 or GPAT2 | 12573444, 17170135, 17389595
MAR00543 | (13Z,16Z)-docosadienoyl-CoA + sn-glycerol-3-phosphate → 1-acylglycerol-3P-13,16-docosa + CoA | cytosol | 2.3.1.15 | GPAM or GPAT3 or GPAT4 or GPAT2 | 12573444, 17170135, 17389595
MAR00544 | 10,13,16-docosatrienoyl-CoA + sn-glycerol-3-phosphate → 1-acylglycerol-3P-10,13,16-docosa + CoA | cytosol | 2.3.1.15 | GPAM or GPAT3 or GPAT4 or GPAT2 | 12573444, 17170135, 17389595
MAR00673 | 1-acylglycerol-LD-TG1 pool + ATP → ADP + H+ + 1-acylglycerol-3P pool | cytosol | 2.7.1.94 | AGK | -
MAR00588 | 1-acylglycerol-3P pool + acyl-CoA pool → CoA + phosphatidate-LD-TAG pool | cytosol | 2.3.1.51 | ABHD5 or AGPAT4 or MBOAT2 or AGPAT5 or AGPAT3 or AGPAT2 or MBOAT1 or LCLAT1 or AGPAT1 | 16620771 Closed in the default model.
MAR00596 | H2O + phosphatidate-LD-TAG pool → 1,2-diacylglycerol-LD-TAG pool + Pi | cytosol | 3.1.3.4 | PLPP1 or LPIN2 or PLPPR2 or PLPPR4 or PLPPR3 or LPIN3 or LPIN1 or PLPP2 or PLPP5 or PLPP3 or PLPP4 | 15258914, 8403799 Closed in the default model.
MAR00674 | 1-acylglycerol-LD-PC pool + ATP → ADP + H+ + 1-acylglycerol-3P pool | cytosol | 2.7.1.94 | AGK | -
MAR00675 | 1-acylglycerol-LD-PE pool + ATP → ADP + H+ + 1-acylglycerol-3P pool | cytosol | 2.7.1.94 | AGK | -
MAR00676 | 1-acylglycerol-LD-PS pool + ATP → ADP + H+ + 1-acylglycerol-3P pool | cytosol | 2.7.1.94 | AGK | -
MAR00677 | 1-acylglycerol-LD-PI pool + ATP → ADP + H+ + 1-acylglycerol-3P pool | cytosol | 2.7.1.94 | AGK | -
MAR00678 | 1-acylglycerol-LD-SM pool + ATP → ADP + H+ + 1-acylglycerol-3P pool | cytosol | 2.7.1.94 | AGK | -
MAR04296 | ethanolamine-phosphate + H2O → acetaldehyde + H+ + NH3 + Pi | cytosol | 4.2.3.2 | ETNPPL | 5498429 Closed in the default model.
MAR04390 | DHAP + H2O → glycerone + Pi | extracellular | 3.1.3.1 | ALPL or ALPP or ALPG or ALPI | 1730777, 3042787 Closed in the default model.
MAR05254 | H2O + PC-LD pool → 2-lysolecithin pool + H+ + fatty acid pool | lysosome | 3.1.1.4 | PLA2G10 or PLA2G3 or PLA2G4C or PLA2G4A or PLA2G2D or PLA2G12A or PLA2G5 or PLA2G12B or PLA2G2F or PLA2G4D or PLB1 or PLA2G4F or JMJD7-PLA2G4B or PLA2G1B or PLAAT3 or PLA2G6 or PLA2G2C or PLA2G4E or PLA2G2A or PLA2G2E or PLA2G4B | 11275266, 14744027, 7356635 Closed in the default model.

Genes: AKR1B1, AKR1A1, ADH6, ADH1A, ADH7, ADH1B, ADH5, AKR1B10, ADH4, ADH1C, ALDH3A2, ALDH2, ALDH1B1, ALDH9A1, ALDH7A1, GPAM, GPAT3, GPAT4, GPAT2, ABHD5, AGPAT4, MBOAT2, AGPAT5, AGPAT3, AGPAT2, MBOAT1, LCLAT1, AGPAT1, PLPP1, LPIN2, PLPPR2, PLPPR4, PLPPR3, LPIN3, LPIN1, PLPP2, PLPP5, PLPP3, PLPP4, AGK, ETNPPL, ALPL, ALPP, ALPG, ALPI, PLA2G10, PLA2G3, PLA2G4C, PLA2G4A, PLA2G2D, PLA2G12A, PLA2G5, PLA2G12B, PLA2G2F, PLA2G4D, PLB1, PLA2G4F, JMJD7-PLA2G4B, PLA2G1B, PLAAT3, PLA2G6, PLA2G2C, PLA2G4E, PLA2G2A, PLA2G2E, PLA2G4B